One subsystem of Evidenced-Zma-Model_SEED_model (cropsinsilico/tissue-specific-FBA-models), a genome-scale metabolic model of Zea mays: 4 reactions and 1 gene.
The model file names no subsystems; reactions are grouped by the subsystem or pathway that their identifiers have in BiGG, VMH, KEGG or MetaCyc, so a group may be only a fragment of its pathway.

- strcoa + H2O → ocdca + CoA + H+ in the cytosol_0. Stearoyl-CoA hydrolase (EC 3.1.2.2), encoded by GRMZM2G344476_T01.CDS.
- strcoa + H2O → ocdca + CoA + H+ in the peroxisome_0. Stearoyl-CoA hydrolase (EC 3.1.2.2), encoded by GRMZM2G344476_T01.CDS.
- Linoleoyl-CoA + H2O → Linoleate + CoA + H+ in the peroxisome_0. Linoleoyl-CoA hydrolase x0 (EC 3.1.2.2), encoded by unknown gene.
- H2O + Linoleoyl-CoA → CoA + Linoleate + H+ in the endoplasmic_Reticulum_0. LINOLEOYL-RXN (EC 3.1.2.-, 3.1.2.2), encoded by unknown gene.

Subsystem: Biosynthesis of unsaturated fatty acids